Peptidoglycan biosynthesis in Pseudomonas aeruginosa
Subsystem of Pseudomonas_aeruginosa_W70332_SEED_model (liaochen1988/Source_code_for_Pseudomonas_Metabolomics_Paper), a genome-scale metabolic model of Pseudomonas aeruginosa. It holds 7 reactions and 5 genes.
The model file names no subsystems; reactions are grouped by the subsystem or pathway that their identifiers have in BiGG, VMH, KEGG or MetaCyc, so a group may be only a fragment of its pathway.

- ATP + L-Lysine + UDP-N-acetylmuramoyl-L-alanyl-D-glutamate <-> ADP + Phosphate + H+ + UDP-N-acetylmuramoyl-L-alanyl-D-glutamyl-L-lysine in the cytosol_0. UDP N acetylmuramoyl L alanyl D glutamate L lysine gamma ligase ADP forming (EC 6.3.2.7), encoded by fig|287.6630.peg.5987.
- H2O + Bactoprenyl diphosphate -> Phosphate + 2 H+ + Undecaprenylphosphate in the cytosol_0. Undecaprenyl-diphosphate phosphohydrolase (EC 3.6.1.27), encoded by fig|287.6630.peg.3503.
- Undecaprenylphosphate + UDPMurAc(oyl-L-Ala-D-gamma-Glu-L-Lys-D-Ala-D-Ala) <-> UMP + MurAc(oyl-L-Ala-D-gamma-Glu-L-Lys-D-Ala-D-Ala)-diphospho- undecaprenol in the cytosol_0. UDPMurAcoyl L Ala D gamma Glu L Lys D Ala D Ala undecaprenyl phosphate phospho N acetylmuramoyl pentapeptide transferase (EC 2.7.8.13), encoded by fig|287.6630.peg.5016.
- Undecaprenylphosphate + UDP-N-acetylmuramoyl-L-alanyl-D-glutamyl-6-carboxy-L-lysyl-D-alanyl- D-alanine <-> UMP + Undecaprenyl-diphospho-N-acetylmuramoyl-L-alanyl-D-glutamyl-meso-2-6-diaminopimeloyl-D-alanyl-D-alanine in the cytosol_0. UDP N acetylmuramoyl L alanyl gamma D glutamyl meso 2 6 diaminopimeloyl D alanyl D alanine undecaprenyl phosphate phospho N acetylmuramoyl pentapeptide transferase (EC 2.7.8.13), encoded by fig|287.6630.peg.5016.
- UDP-N-acetylglucosamine + Undecaprenyl-diphospho-N-acetylmuramoyl-L-alanyl-D-glutamyl-meso-2-6-diaminopimeloyl-D-alanyl-D-alanine <-> UDP + Undecaprenyl-diphospho-N-acetylmuramoyl--N-acetylglucosamine-L-ala-D-glu-meso-2-6-diaminopimeloyl-D-ala-D-ala in the cytosol_0. UDP N acetyl D glucosamine undecaprenyl diphospho N acetylmuramoyl L alanyl gamma D glutamyl meso 2 6 diaminopimeloyl D alanyl D alanine 4 beta N acetylglucosaminlytransferase (EC 2.4.1.227), encoded by fig|287.6630.peg.5013.
- UDP-N-acetylglucosamine + MurAc(oyl-L-Ala-D-gamma-Glu-L-Lys-D-Ala-D-Ala)-diphospho- undecaprenol <-> UDP + Undecaprenyl-diphospho-N-acetylmuramoyl-(N-acetylglucosamine)-L-alanyl-gamma-D-glutamyl-L-lysyl-D-alanyl-D-alanine in the cytosol_0. UDP N acetyl D glucosamine N acetyl alpha D muramyloyl L Ala gamma D Glu L Lys D Ala D Ala diphosphoundecaprenol 4 beta N acetylglucosaminlytransferase (EC 2.4.1.227), encoded by fig|287.6630.peg.5013.
- ATP + NH3 + Undecaprenyl-diphospho-N-acetylmuramoyl-(N-acetylglucosamine)-L-alanyl-gamma-D-glutamyl-L-lysyl-D-alanyl-D-alanine -> ADP + Phosphate + H+ + Undecaprenyl-diphospho-N-acetylmuramoyl-(N-acetylglucosamine)-L-alanyl-D-isoglutaminyl-L-lysyl-D-alanyl-D-alanine in the cytosol_0. Undecaprenyl diphospho N acetylmuramoyl N acetylglucosamine L alanyl gamma D glutamyl L lysyl D alanyl D alanine ammonia ligase ADP forming (EC 6.3.5.-), encoded by fig|287.6630.peg.5870.